Cardiolipin Biosynthesis CL(22:5(7Z,10Z,13Z,16Z,19Z)/18:0/16:1(9Z)/18:2(9Z,12Z)) (SMP0239079)

Organism: Homo sapiens
Category: Metabolite Pathway / Metabolic

Description
Cardiolipin (CL) is an important component of the inner mitochondrial membrane where it constitutes about 20% of the total lipid composition. It is essential for the optimal function of numerous enzymes that are involved in mitochondrial energy metabolism (Wikipedia). Cardiolipin biosynthesis occurs mainly in the mitochondria, but there also exists an alternative synthesis route for CDP-diacylglycerol that takes place in the endoplasmic reticulum. This second route may supplement this pathway. All membrane-localized enzymes are coloured dark green in the image. First, dihydroxyacetone phosphate (or glycerone phosphate) from glycolysis is used by the cytosolic enzyme glycerol-3-phosphate dehydrogenase [NAD(+)] to synthesize sn-glycerol 3-phosphate. Second, the mitochondrial outer membrane enzyme glycerol-3-phosphate acyltransferase esterifies an acyl-group to the sn-1 position of sn-glycerol 3-phosphate to form 1-acyl-sn-glycerol 3-phosphate (lysophosphatidic acid or LPA). Third, the enzyme 1-acyl-sn-glycerol-3-phosphate acyltransferase converts LPA into phosphatidic acid (PA or 1,2-diacyl-sn-glycerol 3-phosphate) by esterifying an acyl-group to the sn-2 position of the glycerol backbone. PA is then transferred to the inner mitochondrial membrane to continue cardiolipin synthesis. Fourth, magnesium-dependent phosphatidate cytidylyltransferase catalyzes the conversion of PA into CDP-diacylglycerol. Fifth, CDP-diacylglycerol--glycerol-3-phosphate 3-phosphatidyltransferase synthesizes phosphatidylglycerophosphate (PGP). Sixth, phosphatidylglycerophosphatase and protein-tyrosine phosphatase dephosphorylates PGP to form phosphatidylglycerol (PG). Last, cardiolipin synthase catalyzes the synthesis of cardiolipin by transferring a phosphatidyl group from a second CDP-diacylglycerol to PG. It requires a divalent metal cation cofactor.

Reactions among these elements
1. Dihydroxyacetone phosphate + NADH => Glycerol 3-phosphate + NAD; catalysed by Glycerol-3-phosphate dehydrogenase [NAD(+)], cytoplasmic (GPD1)
2. Clupanodonoyl-CoA + Glycerol 3-phosphate => Coenzyme A + LysoPA(22:5(7Z,10Z,13Z,16Z,19Z)/0:0); catalysed by Glycerol-3-phosphate acyltransferase (GPAM)
3. LysoPA(22:5(7Z,10Z,13Z,16Z,19Z)/0:0) + Stearoyl-CoA => PA(22:5(7Z,10Z,13Z,16Z,19Z)/18:0) + Coenzyme A; catalysed by 1-Acyl-sn-glycerol-3-phosphate acyltransferase epsilon (AGPAT5)
4. Cytidine triphosphate + PA(22:5(7Z,10Z,13Z,16Z,19Z)/18:0) => Pyrophosphate + CDP-DG(22:5(7Z,10Z,13Z,16Z,19Z)/18:0); catalysed by Phosphatidate cytidylyltransferase 2 (CDS2)
5. CDP-DG(22:5(7Z,10Z,13Z,16Z,19Z)/18:0) + Glycerol 3-phosphate => PGP(22:5(7Z,10Z,13Z,16Z,19Z)/18:0) + Cytidine monophosphate; catalysed by CDP-diacylglycerol--glycerol-3-phosphate 3-phosphatidyltransferase, mitochondrial (PGS1)

Proteins
Glycerol-3-phosphate dehydrogenase [NAD(+)], cytoplasmic (GPD1, P21695); 1-Acyl-sn-glycerol-3-phosphate acyltransferase epsilon (AGPAT5, Q9NUQ2); Phosphatidate cytidylyltransferase 2 (CDS2, O95674); CDP-diacylglycerol--glycerol-3-phosphate 3-phosphatidyltransferase, mitochondrial (PGS1, Q32NB8); Phosphatidylglycerophosphatase and protein-tyrosine phosphatase 1 (PTPMT1, Q8WUK0); Cardiolipin synthase (CRLS1, Q9UJA2); Glycerol-3-phosphate acyltransferase

Genes in the diagram
GPAM

Metabolites
CDP-DG(16:1(9Z)/18:2(9Z,12Z)); CDP-DG(22:5(7Z,10Z,13Z,16Z,19Z)/18:0); Clupanodonoyl-CoA; Coenzyme A; Cytidine monophosphate; Cytidine triphosphate; Dihydroxyacetone phosphate; Glycerol 3-phosphate; Hydrogen Ion; LysoPA(22:5(7Z,10Z,13Z,16Z,19Z)/0:0); NAD; NADH; PA(22:5(7Z,10Z,13Z,16Z,19Z)/18:0); PG(16:0/16:0); PGP(22:5(7Z,10Z,13Z,16Z,19Z)/18:0); Phosphate; Pyrophosphate; Stearoyl-CoA; Water

References
PMID 16678169, PMID 21173190, PMID 22409430, PMID 18238778, PMID 24549054, PMID 7772607, PMID 14702039, PMID 17974005